Sterol Biosynthesis in an organism or community that the file does not name
Subsystem of SRR9206206.asm1 (Gibbons-Lab/2021_microbiome_course_data), a genome-scale metabolic model of an organism or community that the file does not name. It holds 4 reactions and 1 gene.
The model file names no subsystems; reactions are grouped by the subsystem or pathway that their identifiers have in BiGG, VMH, KEGG or MetaCyc, so a group may be only a fragment of its pathway.

reaction | equation | compartment | EC | gene rule | PMID
Hydroxymethylglutaryl CoA reductase | CoA + R Mevalonate + 2 NADP+ ⇌ 2 H+ + Hydroxymethylglutaryl CoA + 2 NADPH | cytosol | 1.1.1.34 | - | -
Mevalonate kinase  atp | ATP + R Mevalonate → R 5 Phosphomevalonate + ADP + H+ | cytosol | 2.7.1.36 | k141_939_9 | -
Phosphomevalonate kinase | R 5 Phosphomevalonate + ATP → R 5 Diphosphomevalonate + ADP | cytosol | 2.7.4.2 | - | -
Diphosphomevalonate decarboxylase | R 5 Diphosphomevalonate + ATP → ADP + CO2 + Isopentenyl diphosphate + Phosphate | cytosol | 4.1.1.33 | - | -